One subsystem of AGORA 1.03 Lactobacillus gasseri ATCC 33323, a genome-scale metabolic model of Lactobacillus gasseri ATCC 33323: 9 reactions and 6 genes.

1. NAD Kinase, EC 2.7.1.23
   ATP + NAD+ -> ADP + H+ + NADP+  (cytosol)
   Genes: 324831.17.peg.1346

2. NAD kinase (dTTP), EC 2.7.1.23
   dTTP + NAD+ -> dTDP + H+ + NADP+  (cytosol)
   Genes: 324831.17.peg.1346

3. nicotinamidase, EC 3.5.1.19
   H2O + Nicotinamide -> Nicotinate + Ammonium  (cytosol)
   Genes: 324831.17.peg.1080

4. NAPRTase, EC 2.4.2.11
   H+ + Nicotinate + 5-Phospho-alpha-D-ribose 1-diphosphate -> Nicotinate D-ribonucleotide + Diphosphate  (cytosol)
   Genes: 324831.17.peg.1517

5. Nicotinate-Nucleotide Adenylyltransferase, EC 2.7.7.1, 2.7.7.18
   ATP + H+ + Nicotinate D-ribonucleotide -> Deamino-NAD+ + Diphosphate  (cytosol)
   Genes: 324831.17.peg.1396

6. NAD synthase (nh3), EC 6.3.1.5, 6.3.5.1
   ATP + Deamino-NAD+ + Ammonium -> AMP + H+ + NAD+ + Diphosphate  (cytosol)
   Genes: 324831.17.peg.1516

7. NAD Synthase (Glutamine-Hydrolysing), EC 6.3.5.1
   ATP + Deamino-NAD+ + L-glutamine + H2O -> AMP + L-glutamate(1-) + H+ + NAD+ + Diphosphate  (cytosol)

8. Nicotinate-nucleotide dimethylbenzimidazole phosphoribosyltransferase, EC 2.4.2.21
   5,6-Dimethylbenzimidazole + Nicotinate D-ribonucleotide -> N1-(5-Phospho-alpha-D-ribosyl)-5,6-dimethylbenzimidazole + H+ + Nicotinate  (cytosol)

9. Nicotinate D-Ribonucleotide Phosphohydrolase, EC 3.1.3.-, 3.1.3.5
   H2O + Nicotinate D-ribonucleotide -> Nicotinate D-ribonucleoside + phosphate  (cytosol)
   Genes: 324831.17.peg.1062

Genes: 324831.17.peg.1346, 324831.17.peg.1516, 324831.17.peg.1517, 324831.17.peg.1080, 324831.17.peg.1396, 324831.17.peg.1062

Subsystem: NAD metabolism